Pathway: Arginine biosynthesis - Acinetobacter baumannii BJAB0715
KEGG pathway abab00220
Organism: Acinetobacter baumannii BJAB0715 (Prokaryotes > Bacteria > other Gammaproteobacteria > Acinetobacter)
The steps and any description are KEGG's general ones. This genome's genes are matched to them by orthology.
Class: Metabolism > Amino acid metabolism

Ornithine biosynthesis, glutamate => ornithine (module M00028, complete in this genome)
1. L-Glutamate => N-Acetyl-L-glutamate. Acetyl-CoA + L-Glutamate <=> CoA + N-Acetyl-L-glutamate (R00259, EC 2.3.1.1). Catalysed by glutamate N-acetyltransferase / amino-acid N-acetyltransferase: BJAB0715_00702; amino-acid N-acetyltransferase: BJAB0715_00069.
2. N-Acetyl-L-glutamate => N-Acetyl-L-glutamate 5-phosphate. ATP + N-Acetyl-L-glutamate <=> ADP + N-Acetyl-L-glutamate 5-phosphate (R02649, EC 2.7.2.8). Catalysed by acetylglutamate kinase: BJAB0715_00874.
3. N-Acetyl-L-glutamate 5-phosphate => N-Acetyl-L-glutamate 5-semialdehyde. N-Acetyl-L-glutamate 5-semialdehyde + Orthophosphate + NADP+ <=> N-Acetyl-L-glutamate 5-phosphate + NADPH + H+ (R03443, EC 1.2.1.38). Catalysed by N-acetyl-gamma-glutamyl-phosphate reductase: BJAB0715_02171.
4. N-Acetyl-L-glutamate 5-semialdehyde => N-Acetylornithine. N-Acetylornithine + 2-Oxoglutarate <=> N-Acetyl-L-glutamate 5-semialdehyde + L-Glutamate (R02283, EC 2.6.1.11). Catalysed by acetylornithine/N-succinyldiaminopimelate aminotransferase: BJAB0715_02200.
5. N-Acetylornithine <=> L-Ornithine. N-Acetylornithine + L-Glutamate <=> L-Ornithine + N-Acetyl-L-glutamate (R02282, EC 2.3.1.35). Catalysed by glutamate N-acetyltransferase / amino-acid N-acetyltransferase: BJAB0715_00702.

Arginine biosynthesis, ornithine => arginine (module M00844, complete in this genome)
1. Carbamoyl phosphate + L-Ornithine => L-Citrulline. Carbamoyl phosphate + L-Ornithine <=> Orthophosphate + L-Citrulline (R01398, EC 2.1.3.3). Catalysed by ornithine carbamoyltransferase: BJAB0715_02254.
2. L-Citrulline + L-Aspartate => N-(L-Arginino)succinate. ATP + L-Citrulline + L-Aspartate <=> AMP + Diphosphate + N-(L-Arginino)succinate (R01954, EC 6.3.4.5). Catalysed by argininosuccinate synthase: BJAB0715_01251.
3. N-(L-Arginino)succinate => L-Arginine + Fumarate. N-(L-Arginino)succinate <=> Fumarate + L-Arginine (R01086, EC 4.3.2.1). Catalysed by argininosuccinate lyase: BJAB0715_00306.

Ornithine-ammonia cycle (module M00978, partly present)
1. Ammonia => L-Glutamine. ATP + L-Glutamate + Ammonia <=> ADP + Orthophosphate + L-Glutamine (R00253, EC 6.3.1.2). Catalysed by glutamine synthetase: BJAB0715_02756.
2. L-Glutamine => Carbamoyl phosphate. 2 ATP + L-Glutamine + HCO3- + H2O <=> 2 ADP + Orthophosphate + L-Glutamate + Carbamoyl phosphate (R00575, EC 6.3.5.5). Catalysed by carbamoyl-phosphate synthase large subunit: BJAB0715_03063; carbamoyl-phosphate synthase small subunit: BJAB0715_03062.
3. Carbamoyl phosphate => L-Citrulline. Reaction R01398 (BJAB0715_02254), as in step 1 of module M00844.
4. L-Citrulline => N-(L-Arginino)succinate. Reaction R01954 (BJAB0715_01251), as in step 2 of module M00844.
5. N-(L-Arginino)succinate => L-Arginine. Reaction R01086 (BJAB0715_00306), as in step 3 of module M00844.
6. L-Arginine => CO2 + Ammonia. Reaction R13308. No gene is listed for this step.

Further reactions
* L-Glutamate <=> Ammonia. L-Glutamate + NAD+ + H2O <=> 2-Oxoglutarate + Ammonia + NADH + H+ (R00243, EC 1.4.1.3). Catalysed by glutamate dehydrogenase (NAD(P)+): BJAB0715_03490.
* L-Glutamate <=> Ammonia. L-Glutamate + NADP+ + H2O <=> 2-Oxoglutarate + Ammonia + NADPH + H+ (R00248, EC 1.4.1.3, 1.4.1.4). Catalysed by glutamate dehydrogenase (NAD(P)+): BJAB0715_03490; glutamate dehydrogenase (NADP+): BJAB0715_01140.
* L-Glutamine => Ammonia. L-Glutamine + H2O <=> L-Glutamate + Ammonia (R00256, EC 3.5.1.2, 3.5.1.38, 6.3.5.5). Catalysed by glutaminase: BJAB0715_01076; carbamoyl-phosphate synthase large subunit: BJAB0715_03063; carbamoyl-phosphate synthase small subunit: BJAB0715_03062; glutamin-(asparagin-)ase: BJAB0715_01686.
* Urea <=> Urea-1-carboxylate. ATP + Urea + HCO3- <=> ADP + Orthophosphate + Urea-1-carboxylate (R00774, EC 6.3.4.6). Catalysed by urea/guanidine carboxylase: BJAB0715_01455.
* Urea-1-carboxylate => CO2. Urea-1-carboxylate + H2O <=> 2 CO2 + 2 Ammonia (R00005, EC 3.5.1.54). Catalysed by allophanate hydrolase: BJAB0715_01461.
* Urea => Ammonia + HCO3-. Urea + 2 H2O <=> HCO3- + 2 Ammonia (R13420, EC 3.5.1.5). Catalysed by urease subunit alpha: BJAB0715_01128; urease subunit beta: BJAB0715_01127; urease subunit gamma: BJAB0715_01126.
* 2-Oxoglutarate => L-Glutamate. L-Alanine + 2-Oxoglutarate <=> Pyruvate + L-Glutamate (R00258, EC 2.6.1.2). Catalysed by alanine-synthesizing transaminase: BJAB0715_01688.
* 2-Oxoglutarate => L-Glutamate. L-Aspartate + 2-Oxoglutarate <=> Oxaloacetate + L-Glutamate (R00355, EC 2.6.1.1). Catalysed by aspartate aminotransferase: BJAB0715_02913.

Modules complete in this genome
* Ornithine biosynthesis, glutamate => ornithine (M00028)
* Arginine biosynthesis, ornithine => arginine (M00844)
